One subsystem of filtered-Reactions.tbl (DriesClose/Validation-PaRMMoSaHN), a genome-scale metabolic model of an organism or community that the file does not name: 45 reactions and 6 genes.

- H+ + NADH + (2E)-Dodecenoyl-[acp] -> NAD + Dodecanoyl-ACP in the cytosol. Dodecanoyl-[acyl-carrier protein]:malonyl-CoA C-acyltransferase(decarboxylating, oxoacyl- and enoyl-reducing) (EC 1.3.1.9), encoded by MAHDIM_03195 or MAHDIM_04390.
- H+ + Dodecanoyl-ACP + Malonyl-acyl-carrierprotein- -> CO2 + 3-oxotetradecanoyl-acp + ACP in the cytosol. dodecanoyl-[acyl-carrier-protein]:malonyl-[acyl-carrier-protein] C-acyltransferase (decarboxylating) (EC 2.3.1.180), encoded by MAHDIM_04390 or MAHDIM_04605 or MAHDIM_04625.
- (R)-3-Hydroxybutanoyl-[acyl-carrier protein] -> H2O + But-2-enoyl-[acyl-carrier protein] in the cytosol. (3R)-3-Hydroxybutanoyl-[acyl-carrier-protein] hydro-lyase (EC 4.2.1.59, 4.2.1.58, 4.2.1.60, 4.2.1.61), encoded by MAHDIM_03190 or MAHDIM_04635.
- H+ + NADH + But-2-enoyl-[acyl-carrier protein] -> NAD + Butyryl-ACP in the cytosol. Butyryl-[acyl-carrier protein]:malonyl-CoA C-acyltransferase(decarboxylating, oxoacyl- and enoyl-reducing) (EC 1.3.1.9), encoded by MAHDIM_03195 or MAHDIM_04390.
- H+ + Butyryl-ACP + Malonyl-acyl-carrierprotein- -> CO2 + 3-Oxohexanoyl-[acp] + ACP in the cytosol. butyryl-[acyl-carrier protein]:malonyl-[acyl-carrier-protein] C-acyltransferase (decarboxylating) (EC 2.3.1.180), encoded by MAHDIM_04390 or MAHDIM_04605 or MAHDIM_04625.
- (R)-3-Hydroxyacyl-[acyl-carrier protein] <-> H2O + But-2-enoyl-[acyl-carrier protein] in the cytosol. 3-hydroxyacyl-[acyl-carrier-protein] dehydratase (n-C4:0) (EC 4.2.1.59, 4.2.1.58, 4.2.1.60, 4.2.1.61), encoded by MAHDIM_03190 or MAHDIM_04635.
- D-3-Hydroxyhexanoyl-[acp] <-> H2O + (2E)-Hexenoyl-[acp] in the cytosol. (3R)-3-Hydroxybutanoyl-[acyl-carrier-protein] hydro-lyase (EC 4.2.1.59, 4.2.1.58, 4.2.1.60, 4.2.1.61), encoded by MAHDIM_03190 or MAHDIM_04390 or MAHDIM_04635.
- H+ + NADH + (2E)-Hexenoyl-[acp] -> NAD + Hexanoyl-ACP in the cytosol. Hexanoyl-[acyl-carrier protein]:malonyl-CoA C-acyltransferase(decarboxylating, oxoacyl- and enoyl-reducing) (EC 1.3.1.9), encoded by MAHDIM_03195 or MAHDIM_04390.
- H+ + Hexanoyl-ACP + Malonyl-acyl-carrierprotein- -> CO2 + 3-oxooctanoyl-acp + ACP in the cytosol. hexanoyl-[acyl-carrier protein]:malonyl-[acyl-carrier-protein] C-acyltransferase (decarboxylating) (EC 2.3.1.180), encoded by MAHDIM_04390 or MAHDIM_04605 or MAHDIM_04625.
- R-3-hydroxypalmitoyl-acyl-carrierprotein- <-> H2O + (2E)-Hexadecenoyl-[acp] in the cytosol. (3R)-3-Hydroxypalmitoyl-[acyl-carrier-protein] hydro-lyase (EC 4.2.1.59, 4.2.1.58, 4.2.1.60, 4.2.1.61), encoded by MAHDIM_03190 or MAHDIM_04390 or MAHDIM_04635.
- H+ + NADH + (2E)-Hexadecenoyl-[acp] -> NAD + hexadecanoyl-acp in the cytosol. Hexadecanoyl-[acyl-carrier protein]:malonyl-CoA C-acyltransferase(decarboxylating, oxoacyl- and enoyl-reducing) (EC 1.3.1.9), encoded by MAHDIM_03195 or MAHDIM_04390.
- H+ + NADH + (2E)-Hexadecenoyl-[acp] -> NAD + Palmitoyl-ACP in the cytosol. trans hexadecenoyl-[acp] reductase (EC 1.3.1.9), encoded by MAHDIM_03195.
- H+ + Malonyl-acyl-carrierprotein- + Palmitoyl-ACP -> CO2 + ACP + 3-Oxooctadecanoyl-[acyl-carrier protein] in the cytosol. 3-oxoacyl-[acyl-carrier-protein] synthase (n-C18:0) (EC 2.3.1.179, 2.3.1.41), encoded by MAHDIM_04625.
- (R)-3-Hydroxydecanoyl-[acyl-carrier protein] <-> H2O + (2E)-Decenoyl-[acp] in the cytosol. (3R)-3-Hydroxybutanoyl-[acyl-carrier-protein] hydro-lyase (EC 4.2.1.59, 4.2.1.58, 4.2.1.60, 4.2.1.61), encoded by MAHDIM_03190 or MAHDIM_04390 or MAHDIM_04635.
- H+ + NADH + (2E)-Decenoyl-[acp] -> NAD + Decanoyl-ACP in the cytosol. Decanoyl-[acyl-carrier protein]:malonyl-CoA C-acyltransferase(decarboxylating, oxoacyl- and enoyl-reducing) (EC 1.3.1.9), encoded by MAHDIM_03195 or MAHDIM_04390.
- H+ + Decanoyl-ACP + Malonyl-acyl-carrierprotein- -> CO2 + 3-oxododecanoyl-acp + ACP in the cytosol. Decanoyl-[acyl-carrier protein]:malonyl-[acyl-carrier-protein] C-acyltransferase (decarboxylating) (EC 2.3.1.180), encoded by MAHDIM_04390 or MAHDIM_04605 or MAHDIM_04625.
- (R)-3-Hydroxyoctanoyl-[acyl-carrier protein] -> H2O + (2E)-Octenoyl-[acp] in the cytosol. (3R)-3-Hydroxybutanoyl-[acyl-carrier-protein] hydro-lyase (EC 4.2.1.59, 4.2.1.58, 4.2.1.60, 4.2.1.61), encoded by MAHDIM_03190 or MAHDIM_04390 or MAHDIM_04635.
- H+ + NADH + (2E)-Octenoyl-[acp] -> NAD + Octanoyl-ACP in the cytosol. Octanoyl-[acyl-carrier protein]:malonyl-CoA C-acyltransferase(decarboxylating, oxoacyl- and enoyl-reducing) (EC 1.3.1.9), encoded by MAHDIM_03195 or MAHDIM_04390.
- H+ + Octanoyl-ACP + Malonyl-acyl-carrierprotein- -> CO2 + 3-oxodecanoyl-acp + ACP in the cytosol. Octanoyl-[acyl-carrier protein]:malonyl-[acyl-carrier-protein] C-acyltransferase (decarboxylating) (EC 2.3.1.180), encoded by MAHDIM_04390 or MAHDIM_04605 or MAHDIM_04625.
- HMA <-> H2O + (2E)-Tetradecenoyl-[acp] in the cytosol. (3R)-3-Hydroxypalmitoyl-[acyl-carrier-protein] hydro-lyase (EC 4.2.1.59, 4.2.1.58, 4.2.1.60, 4.2.1.61), encoded by MAHDIM_03190 or MAHDIM_04390 or MAHDIM_04635.
- H+ + NADH + (2E)-Tetradecenoyl-[acp] -> NAD + Myristoyl-ACP in the cytosol. Tetradecanoyl-[acyl-carrier protein]:malonyl-CoA C-acyltransferase(decarboxylating, oxoacyl- and enoyl-reducing) (EC 1.3.1.9), encoded by MAHDIM_03195 or MAHDIM_04390.
- H+ + Myristoyl-ACP + Malonyl-acyl-carrierprotein- -> CO2 + 3-oxohexadecanoyl-acp + ACP in the cytosol. Tetradecanoyl-[acyl-carrier protein]:malonyl-[acyl-carrier-protein] C-acyltransferase (decarboxylating) (EC 2.3.1.180), encoded by MAHDIM_04390 or MAHDIM_04605 or MAHDIM_04625.
- H+ + NADH + trans-2,3-Dehydroacyl-[acyl-carrier protein] -> NAD + Acyl-[acyl-carrier protein] in the cytosol. acyl-[acyl-carrier-protein]:NAD+ oxidoreductase (EC 1.3.1.9), encoded by MAHDIM_03195.
- R-3-hydroxypalmitoyl-acyl-carrierprotein- <-> H2O + 2-Hexadecenoyl-[acyl-carrier protein] in the cytosol. (3R)-3-Hydroxypalmitoyl-[acyl-carrier protein] hydro-lyase (EC 4.2.1.59, 4.2.1.58, 4.2.1.60, 4.2.1.61), encoded by MAHDIM_03190 or MAHDIM_04635.
- H+ + NADH + (2E)-Octadecenoyl-[acp] -> NAD + Stearoyl-[acyl-carrier protein] in the cytosol. rxn07579 (EC 1.3.1.9), encoded by MAHDIM_03195.
- (R)-3-hydroxy-cis-dodec-5-enoyl-[acyl-carrier protein] -> H2O + trans-3-cis-5-dodecenoyl-[acyl-carrier protein] in the cytosol. 3-hydroxyacyl-[acyl-carrier-protein] dehydratase (n-C12:1) (EC 4.2.1.59, 4.2.1.58, 4.2.1.60, 4.2.1.61), encoded by MAHDIM_03190 or MAHDIM_04635.
- H+ + NADH + trans-3-cis-5-dodecenoyl-[acyl-carrier protein] <-> NAD + cis-dodec-5-enoyl-[acyl-carrier protein] in the cytosol. enoyl-[acyl-carrier-protein] reductase (NADH) (n-C12:1) (EC 1.3.1.9), encoded by MAHDIM_03195.
- H+ + Malonyl-acyl-carrierprotein- + cis-dodec-5-enoyl-[acyl-carrier protein] -> CO2 + ACP + 3-oxo-cis-myristol-7-eoyl-[acyl-carrier protein] in the cytosol. 3-oxoacyl-[acyl-carrier-protein] synthase (n-C14:1) (EC 2.3.1.179, 2.3.1.41), encoded by MAHDIM_04625.
- (R)-3-hydroxy-cis-myristol-7-eoyl-[acyl-carrier protein] -> H2O + trans-3-cis-7-myristoleoyl-[acyl-carrier protein] in the cytosol. 3-hydroxyacyl-[acyl-carrier-protein] dehydratase (n-C14:1) (EC 4.2.1.59, 4.2.1.58, 4.2.1.60, 4.2.1.61), encoded by MAHDIM_03190 or MAHDIM_04635.
- H+ + NADH + trans-3-cis-7-myristoleoyl-[acyl-carrier protein] <-> NAD + Tetradecenoyl-ACP in the cytosol. enoyl-[acyl-carrier-protein] reductase (NADH) (n-C14:1) (EC 1.3.1.9), encoded by MAHDIM_03195.
- H+ + Malonyl-acyl-carrierprotein- + Tetradecenoyl-ACP -> CO2 + ACP + 3-oxo-cis-palm-9-eoyl-[acyl-carrier protein] in the cytosol. 3-oxoacyl-[acyl-carrier-protein] synthase (n-C16:1) (EC 2.3.1.179, 2.3.1.41), encoded by MAHDIM_04625.
- (R)-3-hydroxy-cis-palm-9-eoyl-[acyl-carrier protein] -> H2O + trans-3-cis-9-palmitoleoyl-[acyl-carrier protein] in the cytosol. 3-hydroxyacyl-[acyl-carrier-protein] dehydratase (n-C16:1) (EC 4.2.1.59, 4.2.1.58, 4.2.1.60, 4.2.1.61), encoded by MAHDIM_03190 or MAHDIM_04635.
- H+ + NADH + trans-3-cis-9-palmitoleoyl-[acyl-carrier protein] <-> NAD + Hexadecenoyl-ACP in the cytosol. enoyl-[acyl-carrier-protein] reductase (NADH) (n-C16:1) (EC 1.3.1.9), encoded by MAHDIM_03195.
- H+ + Malonyl-acyl-carrierprotein- + Hexadecenoyl-ACP -> CO2 + ACP + 3-oxo-cis-vacc-11-enoyl-[acyl-carrier protein] in the cytosol. 3-oxoacyl-[acyl-carrier-protein] synthase (n-C18:1) (EC 2.3.1.179, 2.3.1.41), encoded by MAHDIM_04625.
- R-3-Hydroxyoctadecanoyl-acyl-carrierprotein- -> H2O + trans-octadec-2-enoyl-[acyl-carrier protein] in the cytosol. 3-hydroxyacyl-[acyl-carrier-protein] dehydratase (n-C18:0) (EC 4.2.1.59, 4.2.1.58, 4.2.1.60, 4.2.1.61), encoded by MAHDIM_03190 or MAHDIM_04635.
- (R)-3-hydroxy-cis-vacc-11-enoyl-[acyl-carrier protein] -> H2O + trans-3-cis-11-vacceoyl-[acyl-carrier protein] in the cytosol. 3-hydroxyacyl-[acyl-carrier-protein] dehydratase (n-C18:1) (EC 4.2.1.59, 4.2.1.58, 4.2.1.60, 4.2.1.61), encoded by MAHDIM_03190 or MAHDIM_04635.
- H+ + NADH + trans-3-cis-11-vacceoyl-[acyl-carrier protein] <-> NAD + Octadecenoyl-ACP in the cytosol. enoyl-[acyl-carrier-protein] reductase (NADH) (n-C18:1) (EC 1.3.1.9), encoded by MAHDIM_03195.
- H+ + Malonyl-acyl-carrierprotein- + cis-dec-3-enoyl-[acyl-carrier protein] -> CO2 + ACP + 3-oxo-cis-dodec-5-enoyl-[acyl-carrier protein] in the cytosol. 3-oxoacyl-[acyl-carrier-protein] synthase (n-C12:1) (EC 2.3.1.179, 2.3.1.41), encoded by MAHDIM_04625.
- 12 H+ + 8 NADPH + 4 Malonyl-acyl-carrierprotein- + Iso-C6:0 ACP -> 4 H2O + 4 CO2 + 8 NADP + 4 ACP + Iso-C14:0 ACP in the cytosol. b-ketoacyl synthetase (Iso-C14:0) (EC 2.3.1.179, 2.3.1.41), encoded by MAHDIM_04625.
- 12 H+ + 8 NADPH + 4 Malonyl-acyl-carrierprotein- + Iso-C7:0 ACP -> 4 H2O + 4 CO2 + 8 NADP + 4 ACP + iso-C15:0 ACP in the cytosol. b-ketoacyl synthetase (Iso-C15:0) (EC 2.3.1.179, 2.3.1.41), encoded by MAHDIM_04625.
- 15 H+ + 10 NADPH + 5 Malonyl-acyl-carrierprotein- + Fatty Acid (n-C5:0 ACP) -> 5 H2O + 5 CO2 + 10 NADP + 5 ACP + pentadecanoyl-ACP (n-C15:0ACP) in the cytosol. b-ketoacyl synthetase (C15:0) (EC 2.3.1.179, 2.3.1.41), encoded by MAHDIM_04625.
- 15 H+ + 10 NADPH + 5 Malonyl-acyl-carrierprotein- + Iso-C6:0 ACP -> 5 H2O + 5 CO2 + 10 NADP + 5 ACP + Iso-C16:0 ACP in the cytosol. b-ketoacyl synthetase (Iso-C16:0) (EC 2.3.1.179, 2.3.1.41), encoded by MAHDIM_04625.
- 18 H+ + 12 NADPH + 6 Malonyl-acyl-carrierprotein- + Fatty Acid (n-C5:0 ACP) -> 6 H2O + 6 CO2 + 12 NADP + 6 ACP + heptadecanoyl-ACP (n-C17:0ACP) in the cytosol. b-ketoacyl synthetase (C17:0) (EC 2.3.1.179, 2.3.1.41), encoded by MAHDIM_04625.
- H+ + Malonyl-acyl-carrierprotein- -> CO2 + Acetyl-ACP in the cytosol. MALONYL-ACPDECARBOX-RXN (EC 2.3.1.179, 2.3.1.41), encoded by MAHDIM_04625.
- H+ + Malonyl-acyl-carrierprotein- + Acetyl-ACP -> CO2 + Acetoacetyl-ACP + ACP in the cytosol. Acyl-[acyl-carrier-protein]:malonyl-[acyl-carrier-protein] C-acyltransferase (decarboxylating) (EC 2.3.1.180), encoded by MAHDIM_04390 or MAHDIM_04605 or MAHDIM_04625.

Subsystem: stearate biosynthesis II (bacteria and plants)